YT_bin_39_pep (JianfengLiu1/Biohydrogen_GEMs_iMeta): Butanoate metabolism
Organism: an organism or community that the file does not name
7 reactions and 6 genes.
The model file names no subsystems; reactions are grouped by the subsystem or pathway that their identifiers have in BiGG, VMH, KEGG or MetaCyc, so a group may be only a fragment of its pathway.

1. AAAN
   Acetaldehyde + Acetyl-CoA + H+ + NADH ⇌ S-acetoin + CoA + NAD+  (cytosol)
   Genes: YT_bin_39_GM001609 and YT_bin_39_GM001714

2. ACTD_1
   Diacetyl + NADH + H+ → R Acetoin + NAD+  (cytosol)
   Genes: YT_bin_39_GM001681

3. 3-HYDROXYBUTYRATE-DEHYDROGENASE-RXN, EC 1.1.1.30
   (R)-3-Hydroxybutanoate + NAD+ ⇌ Acetoacetate + H+ + NADH  (cytosol)
   Genes: YT_bin_39_GM001547

4. Butyrate kinase, EC 2.7.2.7
   ATP + Butyrate (n-C4:0) ⇌ ADP + Butanoyl phosphate  (cytosol)

5. Phosphate butyryltransferase, EC 2.3.1.19
   Butanoyl-CoA + Phosphate ⇌ Butanoyl phosphate + CoA  (cytosol)
   Genes: YT_bin_39_GM001062

6. HCO3 equilibration reaction, EC 4.2.1.1
   CO2 + H2O ⇌ H+ + Bicarbonate  (cytosol)
   Genes: YT_bin_39_GM000251 (can also be spontaneous)

7. SAOR
   Diacetyl + NADH + H+ → S-acetoin + NAD+  (cytosol)
   Genes: YT_bin_39_GM001681